A KEGG organism pathway
Organism: Klebsiella variicola 342 (Prokaryotes > Bacteria > Enterobacteria > Klebsiella) (part 6 of 11)
Projected from a reference pathway through KEGG orthologs, so not all of it need apply to this organism.

Reaction sequence 83:
Step 1: L-Glutamate <=> gamma-L-Glutamyl-L-cysteine. ATP + L-Glutamate + L-Cysteine <=> ADP + Orthophosphate + gamma-L-Glutamyl-L-cysteine (R00894, EC 6.3.2.2). Catalysed by glutamate---cysteine ligase: gshA (KPK_1108); glutamate---cysteine ligase / carboxylate-amine ligase: KPK_4022.
Step 2: gamma-L-Glutamyl-L-cysteine <=> Glutathione. ATP + gamma-L-Glutamyl-L-cysteine + Glycine <=> ADP + Orthophosphate + Glutathione (R00497, EC 6.3.2.3). Catalysed by glutathione synthase: gshB (KPK_0729).

Reaction sequence 84:
Step 1: Acetyl-CoA <=> Acetyl phosphate. Acetyl-CoA + Orthophosphate <=> CoA + Acetyl phosphate (R00230, EC 2.3.1.8). Catalysed by phosphotransacetylase: eutD (KPK_1345); phosphate acetyltransferase: pta (KPK_1459); putative phosphotransacetylase: KPK_4886.
Step 2: Acetyl phosphate <=> Acetate. ATP + Acetate <=> ADP + Acetyl phosphate (R00315, EC 2.7.2.1). Catalysed by acetate kinase: ackA (KPK_1460).

Reaction sequence 85:
Step 1: Starch <=> D-Glucose 1-phosphate. Starch + Orthophosphate <=> Amylose + D-Glucose 1-phosphate (R02111, EC 2.4.1.1). Catalysed by glycogen phosphorylase: glgP (KPK_0320), malP (KPK_0328), KPK_3565; 4-alpha-glucanotransferase: malQ (KPK_0329); pullulanase: pulA (KPK_4573); glycogen debranching enzyme: glgX (KPK_0317).
Step 2: D-Glucose 1-phosphate <=> D-Glucose 6-phosphate (R08639, EC 5.4.2.2). Catalysed by phosphoglucomutase: pgm (KPK_3859).

Reaction sequence 86:
Step 1: L-Proline <=> (S)-1-Pyrroline-5-carboxylate. L-Proline + Quinone <=> (S)-1-Pyrroline-5-carboxylate + Hydroquinone (R01253, EC 1.5.5.2). Catalysed by RHH-type transcriptional regulator, proline utilization regulon repressor / proline dehydrogenase / delta 1-pyrroline-5-carboxylate dehydrogenase: putA (KPK_3517).
Step 2: (S)-1-Pyrroline-5-carboxylate <=> L-Glutamate 5-semialdehyde. L-Glutamate 5-semialdehyde <=> (S)-1-Pyrroline-5-carboxylate + H2O (R03314). Non-enzymatic.
Step 3: L-Glutamate 5-semialdehyde <=> L-Glutamate. L-Glutamate 5-semialdehyde + NADP+ + H2O <=> L-Glutamate + NADPH + H+ (R13148, EC 1.2.1.88). Catalysed by RHH-type transcriptional regulator, proline utilization regulon repressor / proline dehydrogenase / delta 1-pyrroline-5-carboxylate dehydrogenase: putA.

Reaction sequence 87:
Step 1: UDP-N-acetyl-alpha-D-glucosamine <=> UDP-N-acetyl-D-mannosamine (R00420, EC 5.1.3.14). Catalysed by UDP-N-acetylglucosamine 2-epimerase (non-hydrolysing): KPK_5393.
Step 2: UDP-N-acetyl-D-mannosamine <=> UDP-N-acetyl-D-mannosaminouronate. UDP-N-acetyl-D-mannosamine + 2 NAD+ + H2O <=> UDP-N-acetyl-D-mannosaminouronate + 2 NADH + 2 H+ (R03317, EC 1.1.1.336). Catalysed by UDP-N-acetyl-D-mannosaminuronic acid dehydrogenase: wecC (KPK_5392).

Reaction sequence 88:
Step 1: Uroporphyrinogen III <=> Precorrin 2. Reaction R03194 (cysG, cysF, KPK_5376), as in step 6 of reaction sequence 24.
Step 2: Precorrin 2 <=> Sirohydrochlorin. Reaction R03947 (cysG, cysF), as in step 7 of reaction sequence 24.
Step 3: Sirohydrochlorin <=> Cobalt-sirohydrochlorin. Sirohydrochlorin + Cobalt ion <=> Cobalt-sirohydrochlorin + 2 H+ (R05807, EC 4.99.1.3). Catalysed by sirohydrochlorin cobaltochelatase: cbiK (KPK_0926).
Step 4: Cobalt-sirohydrochlorin <=> Cobalt-factor III. Cobalt-sirohydrochlorin + S-Adenosyl-L-methionine <=> Cobalt-factor III + S-Adenosyl-L-homocysteine (R05808, EC 2.1.1.151). Catalysed by precorrin-2/cobalt-factor-2 C20-methyltransferase: cobI (KPK_0927).
Step 5: Cobalt-factor III <=> Cobalt-precorrin 4. S-Adenosyl-L-methionine + Cobalt-factor III + Reduced acceptor <=> S-Adenosyl-L-homocysteine + Cobalt-precorrin 4 + Acceptor (R11580, EC 2.1.1.272). Catalysed by precorrin-3B C17-methyltransferase / cobalt-factor III methyltransferase: cobJ (KPK_0924).
Step 6: Cobalt-precorrin 4 <=> Cobalt-precorrin 5A. Cobalt-precorrin 4 + S-Adenosyl-L-methionine <=> Cobalt-precorrin 5A + S-Adenosyl-L-homocysteine (R05810, EC 2.1.1.271). Catalysed by precorrin-4/cobalt-precorrin-4 C11-methyltransferase: cobM (KPK_0922).
Step 7: Cobalt-precorrin 5A <=> Cobalt-precorrin 5B. Cobalt-precorrin 5A + H2O <=> Cobalt-precorrin 5B + Acetaldehyde (R07772, EC 3.7.1.12). Catalysed by cobalt-precorrin 5A hydrolase: cbiG (KPK_0923).
Step 8: Cobalt-precorrin 5B <=> Cobalt-precorrin 6. Cobalt-precorrin 5B + S-Adenosyl-L-methionine <=> Cobalt-precorrin 6 + S-Adenosyl-L-homocysteine (R07773, EC 2.1.1.195). Catalysed by cobalt-precorrin-5B (C1)-methyltransferase: cbiD (KPK_0919).
Step 9: Cobalt-precorrin 6 <=> Cobalt-dihydro-precorrin 6. Cobalt-precorrin 6 + NADH + H+ <=> Cobalt-dihydro-precorrin 6 + NAD+ (R05812, EC 1.3.1.106). Catalysed by precorrin-6A/cobalt-precorrin-6A reductase: cobK (KPK_0925).
Step 10: Cobalt-dihydro-precorrin 6 <=> Cobalt-precorrin 7. Cobalt-dihydro-precorrin 6 + S-Adenosyl-L-methionine <=> Cobalt-precorrin 7 + S-Adenosyl-L-homocysteine + CO2 (R07774, EC 2.1.1.196). Catalysed by cobalt-precorrin-6B (C15)-methyltransferase: cbiT (KPK_0921).
Step 11: Cobalt-precorrin 7 <=> Cobalt-precorrin 8. Cobalt-precorrin 7 + S-Adenosyl-L-methionine <=> Cobalt-precorrin 8 + S-Adenosyl-L-homocysteine (R07775, EC 2.1.1.289). Catalysed by cobalt-precorrin-7 (C5)-methyltransferase: cbiE (KPK_0920).
Step 12: Cobalt-precorrin 8 <=> Cobyrinate (R05814, EC 5.4.99.60). Catalysed by precorrin-8X/cobalt-precorrin-8 methylmutase: cobH (KPK_0918).
Step 13: Cobyrinate <=> Cob(II)yrinate a,c diamide. Cobyrinate + 2 L-Glutamine + 2 ATP + 2 H2O <=> Cob(II)yrinate a,c diamide + 2 L-Glutamate + 2 ADP + 2 Orthophosphate (R05815, EC 6.3.5.11). Catalysed by cobyrinic acid a,c-diamide synthase: cobB (KPK_0916).

Reaction sequence 89 (genes listed for only part of it):
Step 1: Acetyl-CoA <=> Pyruvate. Reaction R01196 (nifJ, KPK_3026), as in the alternative to steps 1-3 of reaction sequence 65. Alternatively: Reaction R10866 (nifJ, KPK_3026), as in the alternative to steps 1-3 of reaction sequence 65.
Step 2: Pyruvate <=> Phosphoenolpyruvate. ATP + Pyruvate + H2O <=> AMP + Phosphoenolpyruvate + Orthophosphate (R00199, EC 2.7.9.2). Catalysed by pyruvate, water dikinase: ppsA (KPK_2159).
Step 3: Phosphoenolpyruvate <=> Oxaloacetate. Orthophosphate + Oxaloacetate <=> H2O + Phosphoenolpyruvate + CO2 (R00345, EC 4.1.1.31). Catalysed by phosphoenolpyruvate carboxylase: ppc (KPK_5436).
Step 4: Oxaloacetate <=> (S)-Malate. Reaction R00342 (mdh), as in step 10 of reaction sequence 4.
Step 5: (S)-Malate <=> Fumarate. Reaction R01082 (KPK_2191, fumB, fumA, fumC), as in step 9 of reaction sequence 4.
Step 6: Fumarate <=> Succinate. Reaction R02164 (sdhA, sdhB, sdhC, sdhD, frdA, frdB, frdC, frdD), as in step 8 of reaction sequence 4.
Step 7: Succinate <=> Succinyl-CoA. Reaction R00405 (sucD, sucC), as in step 7 of reaction sequence 4.
Step 8: Succinyl-CoA <=> 2-Oxoglutarate. Reaction R01197. No gene is listed for this step.
Step 9: 2-Oxoglutarate <=> Isocitrate. Reaction R00267 (icd), as in step 3 of reaction sequence 4.
Step 10: Isocitrate <=> cis-Aconitate. Reaction R01900 (acnA, KPK_4725, acnB), as in step 2 of reaction sequence 4.
Step 11: cis-Aconitate <=> Citrate. Reaction R01325 (acnA, KPK_4725, acnB), as in step 2 of reaction sequence 4.
Step 12: Citrate <=> (3S)-Citryl-CoA. Reaction R01322. No gene is listed for this step.
Step 13: (3S)-Citryl-CoA <=> Oxaloacetate + Acetyl-CoA. Reaction R00354. No gene is listed for this step.

Reaction sequence 90 (genes listed for only part of it):
Step 1: UDP-N-acetyl-alpha-D-glucosamine <=> UDP-3-O-(3-hydroxytetradecanoyl)-N-acetylglucosamine. (3R)-3-Hydroxytetradecanoyl-[acyl-carrier protein] + UDP-N-acetyl-alpha-D-glucosamine <=> Acyl-carrier protein + UDP-3-O-(3-hydroxytetradecanoyl)-N-acetylglucosamine (R04567, EC 2.3.1.129). Catalysed by UDP-N-acetylglucosamine acyltransferase: lpxA (KPK_4539).
Step 2: UDP-3-O-(3-hydroxytetradecanoyl)-N-acetylglucosamine <=> UDP-3-O-(3-hydroxytetradecanoyl)-D-glucosamine. UDP-3-O-(3-hydroxytetradecanoyl)-N-acetylglucosamine + H2O <=> UDP-3-O-(3-hydroxytetradecanoyl)-D-glucosamine + Acetate (R04587, EC 3.5.1.108). Catalysed by UDP-3-O-[3-hydroxymyristoyl] N-acetylglucosamine deacetylase: lpxC (KPK_4641).
Step 3: UDP-3-O-(3-hydroxytetradecanoyl)-D-glucosamine <=> UDP-2,3-bis(3-hydroxytetradecanoyl)glucosamine. UDP-3-O-(3-hydroxytetradecanoyl)-D-glucosamine + (3R)-3-Hydroxytetradecanoyl-[acyl-carrier protein] <=> UDP-2,3-bis(3-hydroxytetradecanoyl)glucosamine + Acyl-carrier protein (R04550, EC 2.3.1.191). Catalysed by UDP-3-O-[3-hydroxymyristoyl] glucosamine N-acyltransferase: lpxD (KPK_4541).
Step 4: UDP-2,3-bis(3-hydroxytetradecanoyl)glucosamine <=> Lipid X. UDP-2,3-bis(3-hydroxytetradecanoyl)glucosamine + H2O <=> UMP + Lipid X (R04549, EC 3.6.1.54). Catalysed by UDP-2,3-diacylglucosamine hydrolase: lpxH (KPK_4199).
Step 5: UDP-2,3-bis(3-hydroxytetradecanoyl)glucosamine + Lipid X <=> Lipid A disaccharide. UDP-2,3-bis(3-hydroxytetradecanoyl)glucosamine + Lipid X <=> UDP + Lipid A disaccharide (R04606, EC 2.4.1.182). Catalysed by lipid-A-disaccharide synthase: lpxB (KPK_4538).
Step 6: Lipid A disaccharide <=> 2,3,2'3'-Tetrakis(3-hydroxytetradecanoyl)-D-glucosaminyl-1,6-beta-D-glucosamine 1,4'-bisphosphate. Reaction R04657. No gene is listed for this step.
Step 7: 2,3,2'3'-Tetrakis(3-hydroxytetradecanoyl)-D-glucosaminyl-1,6-beta-D-glucosamine 1,4'-bisphosphate <=> 3-Deoxy-D-manno-octulosonyl-lipid IV(A). 2,3,2'3'-Tetrakis(3-hydroxytetradecanoyl)-D-glucosaminyl-1,6-beta-D-glucosamine 1,4'-bisphosphate + CMP-3-deoxy-D-manno-octulosonate <=> 3-Deoxy-D-manno-octulosonyl-lipid IV(A) + CMP (R04658, EC 2.4.99.12). Catalysed by 3-deoxy-D-manno-octulosonic-acid transferase: waaA (KPK_0122).
Step 8: 3-Deoxy-D-manno-octulosonyl-lipid IV(A) <=> KDO2-lipid IVA. 3-Deoxy-D-manno-octulosonyl-lipid IV(A) + CMP-3-deoxy-D-manno-octulosonate <=> KDO2-lipid IVA + CMP (R05074, EC 2.4.99.13). Catalysed by 3-deoxy-D-manno-octulosonic-acid transferase: waaA.
Step 9: KDO2-lipid IVA <=> Lauroyl-KDO2-lipid IV(A). Dodecanoyl-[acyl-carrier protein] + KDO2-lipid IVA <=> Lauroyl-KDO2-lipid IV(A) + Acyl-carrier protein (R05146, EC 2.3.1.241). Catalysed by Kdo2-lipid IVA lauroyltransferase/acyltransferase: lpxL_1 (KPK_3489), lpxL_2 (KPK_4096).
Step 10: Lauroyl-KDO2-lipid IV(A) <=> KDO2-lipid A. Tetradecanoyl-[acp] + Lauroyl-KDO2-lipid IV(A) <=> KDO2-lipid A + Acyl-carrier protein (R05075, EC 2.3.1.243). Catalysed by lauroyl-Kdo2-lipid IVA myristoyltransferase: msbB (KPK_1914).

Reaction sequence 91 (genes listed for only part of it):
Step 1: Chorismate <=> 4-Hydroxybenzoate. Reaction R01302 (ubiC), as in step 1 of reaction sequence 25.
Step 2: 4-Hydroxybenzoate + all-trans-Polyprenyl diphosphate <=> 4-Hydroxy-3-polyprenylbenzoate. Reaction R05000 (ubiA), as in step 2 of reaction sequence 25.
Step 3: 4-Hydroxy-3-polyprenylbenzoate <=> 2-Polyprenylphenol. Reaction R04985 (ubiD, kpdB, ubiX), as in step 3 of reaction sequence 25.
Step 4: 2-Polyprenylphenol <=> 2-Polyprenyl-6-hydroxyphenol. 2-Polyprenylphenol + NADPH + H+ + Oxygen <=> 2-Polyprenyl-6-hydroxyphenol + NADP+ + H2O (R08768, EC 1.14.13.240). Catalysed by 2-polyprenylphenol 6-hydroxylase: KPK_0758.
Step 5: 2-Polyprenyl-6-hydroxyphenol <=> 2-Polyprenyl-6-methoxyphenol. Reaction R08769 (ubiG), as in step 5 of reaction sequence 25.
Step 6: 2-Polyprenyl-6-methoxyphenol <=> 2-Methoxy-6-all-trans-polyprenyl-1,4-benzoquinol. 2-Polyprenyl-6-methoxyphenol + Oxygen <=> 2-Methoxy-6-all-trans-polyprenyl-1,4-benzoquinol + H2O (R12658, EC 1.14.13.-). Catalysed by 2-octaprenyl-6-methoxyphenol hydroxylase: ubiH (KPK_0757).
Step 7: 2-Methoxy-6-all-trans-polyprenyl-1,4-benzoquinol <=> 5-Methoxy-2-methyl-3-(all-trans-polyprenyl)benzene-1,4-diol. Reaction R09737 (ubiE), as in step 7 of reaction sequence 25.
Step 8: 5-Methoxy-2-methyl-3-(all-trans-polyprenyl)benzene-1,4-diol <=> 3-Demethylubiquinol. Reaction R12067. No gene is listed for this step.
Step 9: 3-Demethylubiquinol <=> Ubiquinol. Reaction R12657 (ubiG), as in step 9 of reaction sequence 25.

Reaction sequence 92 (genes listed for only part of it):
Step 1: Uroporphyrinogen III <=> Precorrin 2. Reaction R03194 (cysG, cysF, KPK_5376), as in step 6 of reaction sequence 24.
Step 2: Precorrin 2 <=> Precorrin 3A. S-Adenosyl-L-methionine + Precorrin 2 <=> S-Adenosyl-L-homocysteine + Precorrin 3A + H+ (R03948, EC 2.1.1.130). Catalysed by precorrin-2/cobalt-factor-2 C20-methyltransferase: cobI.
Step 3: Precorrin 3A <=> Precorrin 3B. Reaction R05217. No gene is listed for this step.
Step 4: Precorrin 3B <=> Precorrin 4. S-Adenosyl-L-methionine + Precorrin 3B <=> S-Adenosyl-L-homocysteine + Precorrin 4 (R05180, EC 2.1.1.131). Catalysed by precorrin-3B C17-methyltransferase / cobalt-factor III methyltransferase: cobJ.
Step 5: Precorrin 4 <=> Precorrin 5. S-Adenosyl-L-methionine + Precorrin 4 <=> S-Adenosyl-L-homocysteine + Precorrin 5 (R05181, EC 2.1.1.133). Catalysed by precorrin-4/cobalt-precorrin-4 C11-methyltransferase: cobM.
Step 6: Precorrin 5 <=> Precorrin 6X. Reaction R05219. No gene is listed for this step.
Step 7: Precorrin 6X <=> Precorrin 6Y. Precorrin 6Y + NADP+ <=> Precorrin 6X + NADPH + H+ (R05150, EC 1.3.1.54). Catalysed by precorrin-6A/cobalt-precorrin-6A reductase: cobK.
Step 8: Precorrin 6Y <=> Precorrin 8X. Reaction R05149. No gene is listed for this step.
Step 9: Precorrin 8X <=> Hydrogenobyrinate (R05177, EC 5.4.99.61). Catalysed by precorrin-8X/cobalt-precorrin-8 methylmutase: cobH.
Step 10: Hydrogenobyrinate <=> Hydrogenobyrinate a,c diamide. Hydrogenobyrinate + 2 L-Glutamine + 2 ATP + 2 H2O <=> Hydrogenobyrinate a,c diamide + 2 Orthophosphate + 2 L-Glutamate + 2 ADP (R05224, EC 6.3.5.9). Catalysed by cobyrinic acid a,c-diamide synthase: cobB.
Step 11: Hydrogenobyrinate a,c diamide <=> Cob(II)yrinate a,c diamide. Reaction R05227. No gene is listed for this step.

Reaction sequence 93 (genes listed for only part of it):
Step 1: Glycine <=> L-Serine. 5,10-Methylenetetrahydrofolate + Glycine + H2O <=> Tetrahydrofolate + L-Serine (R00945, EC 2.1.2.1). Catalysed by glycine hydroxymethyltransferase: glyA (KPK_1246).
Step 2: L-Serine <=> Hydroxypyruvate. Reaction R00588. No gene is listed for this step.
Step 3: Hydroxypyruvate <=> D-Glycerate. D-Glycerate + NAD+ <=> Hydroxypyruvate + NADH + H+ (R01388, EC 1.1.1.81). Catalysed by glyoxylate/hydroxypyruvate/2-ketogluconate reductase: tkrA (KPK_0190); glyoxylate/hydroxypyruvate reductase: KPK_1152, KPK_3501.
Step 4: D-Glycerate <=> 2-Phospho-D-glycerate. D-Glycerate + ATP <=> 2-Phospho-D-glycerate + ADP (R08572, EC 2.7.1.165). Catalysed by glycerate 2-kinase: garK (KPK_0574), KPK_0993; glycerate 2-kinase: ttuD (KPK_3184).
Step 5: 2-Phospho-D-glycerate <=> Phosphoenolpyruvate. Reaction R00658 (eno), as in step 9 of reaction sequence 11.
Step 6: Phosphoenolpyruvate <=> Oxaloacetate. Reaction R00345 (ppc), as in step 3 of reaction sequence 89.
Step 7: Oxaloacetate <=> (S)-Malate. Reaction R00342 (mdh), as in step 10 of reaction sequence 4.
Step 8: (S)-Malate <=> L-Malyl-CoA. Reaction R01256. No gene is listed for this step.
Step 9: L-Malyl-CoA <=> Glyoxylate. Reaction R00473. No gene is listed for this step.
Step 10: Glyoxylate <=> Glycine. Reaction R00588. No gene is listed for this step.

Reaction sequence 94 (genes listed for only part of it):
Step 1: p-Xylene <=> 4-Methylbenzyl alcohol. Reaction R05288. No gene is listed for this step.
Step 2: 4-Methylbenzyl alcohol <=> p-Tolualdehyde. 4-Methylbenzyl alcohol + NAD+ <=> p-Tolualdehyde + NADH + H+ (R05282, EC 1.1.1.90). Catalysed by aryl-alcohol dehydrogenase: areB (KPK_2404).
Step 3: p-Tolualdehyde <=> Toluate. p-Tolualdehyde + NADP+ + H2O <=> Toluate + NADPH + H+ (R05289, EC 1.2.1.28). Catalysed by benzaldehyde dehydrogenase (NAD): vdh (KPK_2433).
Step 4: New starting compound: o-Xylene <=> 2-Methylbenzyl alcohol. Reaction R05442. No gene is listed for this step.
Step 5: 2-Methylbenzyl alcohol <=> 2-Methylbenzaldehyde. 2-Methylbenzyl alcohol + NAD+ <=> 2-Methylbenzaldehyde + NADH + H+ (R05348, EC 1.1.1.90). Catalysed by aryl-alcohol dehydrogenase: areB.
Step 6: 2-Methylbenzaldehyde <=> o-Toluate. 2-Methylbenzaldehyde + NADP+ + H2O <=> o-Toluate + NADPH + H+ (R05663, EC 1.2.1.28). Catalysed by benzaldehyde dehydrogenase (NAD): vdh.
Step 7: New starting compound: m-Xylene <=> 3-Methylbenzyl alcohol. Reaction R05443. No gene is listed for this step.
Step 8: 3-Methylbenzyl alcohol <=> 3-Methylbenzaldehyde. 3-Methylbenzyl alcohol + NAD+ <=> 3-Methylbenzaldehyde + NADH + H+ (R05347, EC 1.1.1.90). Catalysed by aryl-alcohol dehydrogenase: areB.
Step 9: 3-Methylbenzaldehyde <=> m-Methylbenzoate. 3-Methylbenzaldehyde + NADP+ + H2O <=> m-Methylbenzoate + NADPH + H+ (R05664, EC 1.2.1.28). Catalysed by benzaldehyde dehydrogenase (NAD): vdh.

Reaction sequence 95 (genes listed for only part of it):
Step 1: L-Lysine <=> D-Lysine (R00460, EC 5.1.1.10). Catalysed by amino-acid racemase: KPK_0861.
Step 2: D-Lysine <=> 6-Amino-2-oxohexanoate. Reaction R13034. No gene is listed for this step.
Step 3: 6-Amino-2-oxohexanoate <=> Delta1-Piperideine-2-carboxylate. 6-Amino-2-oxohexanoate <=> Delta1-Piperideine-2-carboxylate + H2O (R04175). Non-enzymatic.
Step 4: Delta1-Piperideine-2-carboxylate <=> L-Pipecolate. L-Pipecolate + NADP+ <=> Delta1-Piperideine-2-carboxylate + NADPH + H+ (R02203, EC 1.5.1.21). Catalysed by delta1-piperideine-2-carboxylate reductase: KPK_4820.
Step 5: L-Pipecolate <=> (S)-2,3,4,5-Tetrahydropyridine-2-carboxylate. Reaction R08414. No gene is listed for this step.
Step 6: (S)-2,3,4,5-Tetrahydropyridine-2-carboxylate <=> L-2-Aminoadipate 6-semialdehyde. Reaction R02317. No gene is listed for this step.
Step 7: L-2-Aminoadipate 6-semialdehyde <=> L-2-Aminoadipate. Reaction R13037. No gene is listed for this step.
Step 8: L-2-Aminoadipate <=> 2-Oxoadipate. L-2-Aminoadipate + 2-Oxoglutarate <=> 2-Oxoadipate + L-Glutamate (R01939, EC 2.6.1.39). Catalysed by 2-aminoadipate transaminase: KPK_0703.
Step 9: 2-Oxoadipate <=> (R)-2-Hydroxyglutarate. 2-Oxoadipate + Oxygen <=> (R)-2-Hydroxyglutarate + CO2 (R13011, EC 1.13.11.93). Catalysed by 2-oxoadipate dioxygenase/decarboxylase: KPK_2402.
Step 10: (R)-2-Hydroxyglutarate <=> 2-Oxoglutarate (R13036, EC 1.1.-.-). Catalysed by (R)-2-hydroxyglutarate dehydrogenase: KPK_2162.
Step 11: 2-Oxoglutarate <=> Succinate. Reaction R12216 (csiD), as in step 6 of reaction sequence 29.

Reaction sequence 96 (genes listed for only part of it):
Step 1: Oxaloacetate + Propanoyl-CoA <=> 2-Methylcitrate. Reaction R00931. No gene is listed for this step.
Step 2: 2-Methylcitrate <=> 2-Methyl-trans-aconitate. Reaction R11263. No gene is listed for this step.
Step 3: 2-Methyl-trans-aconitate <=> (Z)-But-2-ene-1,2,3-tricarboxylate. Reaction R11264. No gene is listed for this step.
Step 4: (Z)-But-2-ene-1,2,3-tricarboxylate <=> (2S,3R)-3-Hydroxybutane-1,2,3-tricarboxylate. (2S,3R)-3-Hydroxybutane-1,2,3-tricarboxylate <=> (Z)-But-2-ene-1,2,3-tricarboxylate + H2O (R04425, EC 4.2.1.99). Catalysed by aconitate hydratase 2 / 2-methylisocitrate dehydratase: acnB; aconitate hydratase A / 2-methylisocitrate dehydratase: acnA.
Step 5: (2S,3R)-3-Hydroxybutane-1,2,3-tricarboxylate <=> Succinate. (2S,3R)-3-Hydroxybutane-1,2,3-tricarboxylate <=> Pyruvate + Succinate (R00409, EC 4.1.3.30). Catalysed by isocitrate/methylisocitrate lyase: aceA.
Step 6: Succinate <=> Fumarate. Reaction R02164 (sdhA, sdhB, sdhC, sdhD, frdA, frdB, frdC, frdD), as in step 8 of reaction sequence 4.
Step 7: Fumarate <=> (S)-Malate. Reaction R01082 (KPK_2191, fumB, fumA, fumC), as in step 9 of reaction sequence 4.
Step 8: (S)-Malate <=> Oxaloacetate. Reaction R00342 (mdh), as in step 10 of reaction sequence 4. Alternatively: Reaction R00361 (KPK_1523, mqo), as in step 10 of reaction sequence 4.

Reaction sequence 97 (genes listed for only part of it):
Step 1: Xanthine <=> Urate. Reaction R02103 or R02107. No gene is listed for this step.
Step 2: Urate <=> 5-Hydroxyisourate. Urate + NADH + H+ + Oxygen <=> 5-Hydroxyisourate + NAD+ + H2O (R09514, EC 1.14.13.113). Catalysed by FAD-dependent urate hydroxylase: KPK_2712.
Step 3: 5-Hydroxyisourate <=> 5-Hydroxy-2-oxo-4-ureido-2,5-dihydro-1H-imidazole-5-carboxylate. 5-Hydroxyisourate + H2O <=> 5-Hydroxy-2-oxo-4-ureido-2,5-dihydro-1H-imidazole-5-carboxylate (R06601, EC 3.5.2.17). Catalysed by 5-hydroxyisourate hydrolase: KPK_2708, uraH (KPK_4107).
Step 4: 5-Hydroxy-2-oxo-4-ureido-2,5-dihydro-1H-imidazole-5-carboxylate <=> (S)-Allantoin. 5-Hydroxy-2-oxo-4-ureido-2,5-dihydro-1H-imidazole-5-carboxylate <=> (S)-Allantoin + CO2 (R06604, EC 4.1.1.97). Catalysed by 2-oxo-4-hydroxy-4-carboxy-5-ureidoimidazoline decarboxylase: uraD (KPK_2709).
Step 5: (S)-Allantoin <=> Allantoate. (S)-Allantoin + H2O <=> Allantoate (R02425, EC 3.5.2.5). Catalysed by allantoinase: KPK_2572.
Step 6: Allantoate <=> Urea. Reaction R02422. No gene is listed for this step.

Reaction sequence 98 (genes listed for only part of it):
Step 1: L-Methionine <=> S-Adenosyl-L-methionine. Reaction R00177 (metK), as in step 1 of reaction sequence 8.
Step 2: S-Adenosyl-L-methionine <=> S-Adenosyl-L-homocysteine. Reaction R10404. No gene is listed for this step.
Step 3: S-Adenosyl-L-homocysteine <=> S-Ribosyl-L-homocysteine. S-Adenosyl-L-homocysteine + H2O <=> S-Ribosyl-L-homocysteine + Adenine (R00194, EC 3.2.2.9). Catalysed by adenosylhomocysteine nucleosidase: mtnN.
Step 4: S-Ribosyl-L-homocysteine <=> L-Homocysteine. S-Ribosyl-L-homocysteine <=> (S)-4,5-Dihydroxypentane-2,3-dione + L-Homocysteine (R01291, EC 4.4.1.21). Catalysed by S-ribosylhomocysteine lyase: luxS (KPK_1109).
Step 5: L-Homocysteine <=> L-Cystathionine. Reaction R10305. No gene is listed for this step.
Step 6: L-Cystathionine <=> L-Cysteine. L-Cystathionine + H2O <=> L-Cysteine + Ammonia + 2-Oxobutanoate (R01001, EC 4.4.1.1). Catalysed by cystathionine gamma-lyase: KPK_0708.

Reaction sequence 99 (genes listed for only part of it):
Step 1: AMP <=> IMP. Reaction R00181. No gene is listed for this step.
Step 2: IMP <=> Inosine. IMP + H2O <=> Inosine + Orthophosphate (R01126, EC 3.1.3.5, 3.1.3.-). Catalysed by 5'-nucleotidase: nagD (KPK_3877); 5'/3'-nucleotidase: surE (KPK_1017); 5'-nucleotidase / UDP-sugar diphosphatase: ushA (KPK_4219); GMP/IMP 5'-nucleotidase: KPK_0346.
Step 3: From the substrate of step 1: AMP <=> Adenosine. AMP + H2O <=> Adenosine + Orthophosphate (R00183, EC 3.1.3.5). Catalysed by 5'-nucleotidase: nagD; 5'/3'-nucleotidase: surE; 5'-nucleotidase / UDP-sugar diphosphatase: ushA.
Step 4: Adenosine <=> Inosine. Adenosine + H2O <=> Inosine + Ammonia (R01560, EC 3.5.4.4). Catalysed by adenosine deaminase: add (KPK_2390); purine-nucleoside/S-methyl-5'-thioadenosine phosphorylase / adenosine deaminase: KPK_1205, KPK_2208.
Step 5: Inosine <=> Hypoxanthine. Inosine + Orthophosphate <=> Hypoxanthine + alpha-D-Ribose 1-phosphate (R01863, EC 2.4.2.1). Catalysed by purine-nucleoside phosphorylase: deoD (KPK_4774); purine-nucleoside/S-methyl-5'-thioadenosine phosphorylase / adenosine deaminase: KPK_1205, KPK_2208; purine/pyrimidine-nucleoside phosphorylase: KPK_4351.
Step 6: Hypoxanthine <=> Xanthine. Reaction R01768 or R01769. No gene is listed for this step.
Step 7: Xanthine <=> Urate. Reaction R02103 or R02107. No gene is listed for this step.

Reaction sequence 100 (genes listed for only part of it):
Step 1: L-Glutamate <=> 4-Aminobutanoate. Reaction R00261. No gene is listed for this step.
Step 2: 4-Aminobutanoate <=> Succinate semialdehyde. 4-Aminobutanoate + 2-Oxoglutarate <=> Succinate semialdehyde + L-Glutamate (R01648, EC 2.6.1.19). Catalysed by 4-aminobutyrate aminotransferase: KPK_0288; 4-aminobutyrate aminotransferase / (S)-3-amino-2-methylpropionate transaminase / 5-aminovalerate transaminase: gabT.
Step 3: Succinate semialdehyde <=> Succinate. Succinate semialdehyde + NAD+ + H2O <=> Succinate + NADH + H+ (R00713, EC 1.2.1.16, 1.2.1.24). Catalysed by succinate-semialdehyde dehydrogenase / glutarate-semialdehyde dehydrogenase: KPK_3548, gabD, KPK_4850; succinate-semialdehyde dehydrogenase: KPK_2744. Alternatively: Succinate semialdehyde + NADP+ + H2O <=> Succinate + NADPH + H+ (R00714, EC 1.2.1.16, 1.2.1.79). Catalysed by succinate-semialdehyde dehydrogenase / glutarate-semialdehyde dehydrogenase: KPK_3548, gabD, KPK_4850; succinate-semialdehyde dehydrogenase: KPK_2744.

Reaction sequence 101 (genes listed for only part of it):
Step 1: Tetrahydrofolate <=> 5,10-Methylenetetrahydrofolate. Reaction R00945 (glyA), as in step 1 of reaction sequence 93.
Step 2: 5,10-Methylenetetrahydrofolate <=> 5,10-Methenyltetrahydrofolate. 5,10-Methylenetetrahydrofolate + NADP+ <=> 5,10-Methenyltetrahydrofolate + NADPH (R01220, EC 1.5.1.5). Catalysed by methylenetetrahydrofolate dehydrogenase (NADP+) / methenyltetrahydrofolate cyclohydrolase: folD (KPK_4195).
Step 3: 5,10-Methenyltetrahydrofolate <=> 10-Formyltetrahydrofolate. 5,10-Methenyltetrahydrofolate + H2O <=> 10-Formyltetrahydrofolate + H+ (R01655, EC 3.5.4.9). Catalysed by methylenetetrahydrofolate dehydrogenase (NADP+) / methenyltetrahydrofolate cyclohydrolase: folD.
Step 4: 10-Formyltetrahydrofolate <=> Tetrahydrofolate. Reaction R00943. No gene is listed for this step.

Reaction sequence 102 (genes listed for only part of it):
Step 1: Pyruvate <=> (R)-2-Methylmalate. Reaction R07399. No gene is listed for this step.
Step 2: (R)-2-Methylmalate <=> 2-Methylmaleate. (R)-2-Methylmalate <=> 2-Methylmaleate + H2O (R03896, EC 4.2.1.35). Catalysed by 3-isopropylmalate/(R)-2-methylmalate dehydratase large subunit: leuC; 3-isopropylmalate/(R)-2-methylmalate dehydratase small subunit: leuD.
Step 3: 2-Methylmaleate <=> D-erythro-3-Methylmalate. 2-Methylmaleate + H2O <=> D-erythro-3-Methylmalate (R03898, EC 4.2.1.35). Catalysed by 3-isopropylmalate/(R)-2-methylmalate dehydratase large subunit: leuC; 3-isopropylmalate/(R)-2-methylmalate dehydratase small subunit: leuD.
Step 4: D-erythro-3-Methylmalate <=> 2-Oxobutanoate. 2-Oxobutanoate + CO2 + NADH + H+ <=> D-erythro-3-Methylmalate + NAD+ (R00994, EC 1.1.1.85). Catalysed by 3-isopropylmalate dehydrogenase: leuB.

Reaction sequence 103 (genes listed for only part of it):
Step 1: GMP <=> Guanosine. GMP + H2O <=> Guanosine + Orthophosphate (R01227, EC 3.1.3.5, 3.1.3.-). Catalysed by 5'-nucleotidase: nagD; 5'/3'-nucleotidase: surE; 5'-nucleotidase / UDP-sugar diphosphatase: ushA; GMP/IMP 5'-nucleotidase: KPK_0346.
Step 2: Guanosine <=> Guanine. Guanosine + Orthophosphate <=> Guanine + alpha-D-Ribose 1-phosphate (R02147, EC 2.4.2.1). Catalysed by purine-nucleoside phosphorylase: deoD; purine-nucleoside/S-methyl-5'-thioadenosine phosphorylase / adenosine deaminase: KPK_1205, KPK_2208; purine/pyrimidine-nucleoside phosphorylase: KPK_4351.
Step 3: Guanine <=> Xanthine. Guanine + H2O <=> Xanthine + Ammonia (R01676, EC 3.5.4.3). Catalysed by guanine deaminase: KPK_1406, guaD (KPK_2568).
Step 4: Xanthine <=> Urate. Reaction R02103 or R02107. No gene is listed for this step.

Reaction sequence 104 (genes listed for only part of it):
Step 1: Toluene <=> Benzyl alcohol. Reaction R02550. No gene is listed for this step.
Step 2: Benzyl alcohol <=> Benzaldehyde. Benzyl alcohol + NAD+ <=> Benzaldehyde + NADH + H+ (R01763, EC 1.1.1.90). Catalysed by aryl-alcohol dehydrogenase: areB.
Step 3: Benzaldehyde <=> Benzoate. Benzaldehyde + NAD+ + H2O <=> Benzoate + NADH + H+ (R01419, EC 1.2.1.28). Catalysed by benzaldehyde dehydrogenase (NAD): vdh.

Reaction sequence 105 (genes listed for only part of it):
Step 1: Sedoheptulose 7-phosphate <=> D-glycero-alpha-D-manno-Heptose 7-phosphate (R09769, EC 5.3.1.28). Catalysed by D-sedoheptulose 7-phosphate isomerase: gmhA.
Step 2: D-glycero-alpha-D-manno-Heptose 7-phosphate <=> D-glycero-alpha-D-manno-Heptose 1,7-bisphosphate. Reaction R09770. No gene is listed for this step.
Step 3: D-glycero-alpha-D-manno-Heptose 1,7-bisphosphate <=> D-glycero-alpha-D-manno-Heptose 1-phosphate. D-glycero-alpha-D-manno-Heptose 1,7-bisphosphate + H2O <=> D-glycero-alpha-D-manno-Heptose 1-phosphate + Orthophosphate (R09771, EC 3.1.3.83). Catalysed by D-glycero-D-manno-heptose 1,7-bisphosphate phosphatase: KPK_4520.
Step 4: D-glycero-alpha-D-manno-Heptose 1-phosphate <=> GDP-D-glycero-alpha-D-manno-heptose. Reaction R09772. No gene is listed for this step.

Further reactions:
  3-Hydroxypropionyl-CoA <=> Propenoyl-CoA. 3-Hydroxypropionyl-CoA <=> Propenoyl-CoA + H2O (R03045, EC 4.2.1.17). Catalysed by enoyl-CoA hydratase: paaF; 3-hydroxyacyl-CoA dehydrogenase / enoyl-CoA hydratase / 3-hydroxybutyryl-CoA epimerase: fadJ; 3-hydroxyacyl-CoA dehydrogenase / enoyl-CoA hydratase / 3-hydroxybutyryl-CoA epimerase / enoyl-CoA isomerase: fadB.

Name of this pathway: Metabolic pathways - Klebsiella variicola 342
KEGG pathway kpe01100
